Glycine, serine, alanine, and threonine metabolism in an organism or community that the file does not name
Subsystem of SB2B_base (Unsaif/metabolic_modelling_advancements), a genome-scale metabolic model of an organism or community that the file does not name. It holds 3 reactions and 3 genes.
The model file names no subsystems; reactions are grouped by the subsystem or pathway that their identifiers have in BiGG, VMH, KEGG or MetaCyc, so a group may be only a fragment of its pathway.

1. Glycine C acetyltransferase  irreversible, EC 2.3.1.37
   L-2-Amino-3-oxobutanoate + CoA -> Acetyl-CoA + Glycine  (cytosol)
   Genes: WP_011758221.1

2. L-allo-Threonine Aldolase, EC 4.1.2.5
   L-Allo-threonine -> Acetaldehyde + Glycine  (cytosol)
   Genes: WP_011759130.1 or WP_011760573.1

3. Threonine aldolase, EC 4.1.2.5
   L-Threonine -> Acetaldehyde + Glycine  (cytosol)
   Genes: WP_011759130.1 or WP_011760573.1